AGORA2 Bacillus cereus Rock4 2: Steroid metabolism
Organism: Bacillus cereus Rock4 2
4 reactions and 5 genes.

1. Acetyl-CoA:cortisol O-acetyltransferase (ACCOACORAT)
   Acetyl-CoA + cortisol <=> CoA + Hydrocortisone acetate  (cytosol)
   Genes: WP_033668225.1

2. 3alpha,7alpha,24-trihydroxy-5beta-cholestanoyl-CoA oxidoreductase (NAD) (CE5166OR)
   25(S)-trihydroxycoprostanoyl-CoA + NAD+ <=> 3a,7a-Dihydroxy-5b-24-oxocholestanoyl-CoA + H+ + NADH  (cytosol)
   Genes: WP_000486378.1 or BCERE0023_RS24595

3. cholesterol ester acylhydrolase (CHEAH)
   H2O + cholesterol ester <=> R total 2 position + cholesterol + H+  (cytosol)
   Genes: BCERE0023_RS12205

4. ergosterol:NADP+ D24(241)-oxidoreductase (ERGTLOR)
   Ergosterol + NADP+ <=> Ergosta-5,7,22,24,(28)-tetraen-3beta-ol + H+ + NADPH  (cytosol)
   Genes: WP_000008042.1

Genes: WP_033668225.1, WP_000486378.1, BCERE0023_RS24595, BCERE0023_RS12205, WP_000008042.1